One subsystem of 203275.8 (emmamglass/PATHGENN), a genome-scale metabolic model of Tannerella forsythia 92A2: 4 reactions and 3 genes.
The model file names no subsystems; reactions are grouped by the subsystem or pathway that their identifiers have in BiGG, VMH, KEGG or MetaCyc, so a group may be only a fragment of its pathway.
Identifiers like tfo:BFO_3093 are KEGG genes, often of other species, which seem to stand in for this genome's matching genes.

- 3-phosphoadenylylsulfate + H2O -> APS + Phosphate in the cytosol. 3'-Phospho-5'-Adenylyl Sulfate 3'-Phosphohydrolase (EC 3.1.3.7), encoded by tfo:BFO_3093.
- methanesulfonate + NADH + O2 + H+ -> Formaldehyde + H2O + NAD + Sulfite in the cytosol. Methanesulfonate,Nadh:Oxygen Oxidoreductase (EC 1.14.13.111), encoded by mbs:MRBBS_1308.
- HCN + H2S2O3 <-> Thiocyanate + H+ + Sulfite in the cytosol. thiosulfate:cyanide sulfurtranserase (EC 2.8.1.1), encoded by bri:FDF13_08965.
- H2O + Homocysteine -> NH3 + H+ + 2-Oxobutyrate + H2S in the cytosol. L-Homocysteine Hydrogen-Sulfide-Lyase (Deaminating; 2-Oxobutanoate-Forming) (EC 4.4.1.2), no gene assigned.

Genes: tfo:BFO_3093, mbs:MRBBS_1308, bri:FDF13_08965

Subsystem: Sulfur metabolism